AGORA2 Escherichia coli 2860650: Transport, periplasmatic (part 4 of 6)
Organism: Escherichia coli 2860650
1158 reactions.

reaction | equation | compartment | EC | gene rule | PMID
GLYASPtex: Glycyl-L-aspartate diffusion extracellular to periplasm | Glycyl-L-aspartate [extracellular space] <-> Glycyl-L-aspartate [periplasm] | several | - | - | -
GLYASPabcpp: Glycyl-L-aspartate transport via ABC system, periplasmatic | ATP [cytosol] + Glycyl-L-aspartate [periplasm] + H2O [cytosol] -> ADP [cytosol] + Glycyl-L-aspartate [cytosol] + H+ [cytosol] + phosphate [cytosol] | several | - | - | -
GLYBtex: glycine betaine diffusion extracellular to periplasm | glycine betaine [extracellular space] <-> glycine betaine [periplasm] | several | - | - | -
GLYBabcpp: Glycine betaine transport via ABC system, periplasmatic | ATP [cytosol] + glycine betaine [periplasm] + H2O [cytosol] -> ADP [cytosol] + glycine betaine [cytosol] + H+ [cytosol] + phosphate [cytosol] | several | - | - | -
GLYBt2rpp: Glycine betaine transport via proton symport, reversible, periplasmatic | glycine betaine [periplasm] + H+ [periplasm] <-> glycine betaine [cytosol] + H+ [cytosol] | several | - | - | -
GLYC3Ptex: Glycerol 3-phosphate diffusion extracellular to periplasm | Glycerol 3-phosphate [extracellular space] <-> Glycerol 3-phosphate [periplasm] | several | - | - | -
GLYC3Pabcpp: sn-Glycerol 3-phosphate transport via ABC system, periplasmatic | ATP [cytosol] + Glycerol 3-phosphate [periplasm] + H2O [cytosol] -> ADP [cytosol] + Glycerol 3-phosphate [cytosol] + H+ [cytosol] + phosphate [cytosol] | several | 3.6.3.20 | - | -
GLYC3Ptipp: glycerol-3-phosphate transport in via proton symport irreversible, periplasmatic | Glycerol 3-phosphate [periplasm] + H+ [periplasm] -> Glycerol 3-phosphate [cytosol] + H+ [cytosol] | several | - | - | -
GLYCLTtex: glycolate diffusion extracellular to periplasm | glycolate [extracellular space] <-> glycolate [periplasm] | several | - | - | -
GLYCLTt2rpp: glycolate transport via proton symport, reversible, periplasmatic | glycolate [periplasm] + H+ [periplasm] <-> glycolate [cytosol] + H+ [cytosol] | several | - | - | -
GLYCYStex: Gly-Cys diffusion extracellular to periplasm | Gly-Cys [extracellular space] <-> Gly-Cys [periplasm] | several | - | - | -
GLYCYSabcpp: Gly-Cys ABC transporter, periplasmatic | ATP [cytosol] + Gly-Cys [periplasm] + H2O [cytosol] -> ADP [cytosol] + Gly-Cys [cytosol] + H+ [cytosol] + phosphate [cytosol] | several | - | - | -
GLYCtex: Glycerol diffusion extracellular to periplasm | Glycerol [extracellular space] <-> Glycerol [periplasm] | several | - | - | -
GLYCtpp: Glycerol Transport via Channel, periplasmatic | Glycerol [cytosol] <-> Glycerol [periplasm] | several | - | - | -
GLYGLNtex: Glycyl-L-glutamine diffusion extracellular to periplasm | Glycyl-L-glutamine [extracellular space] <-> Glycyl-L-glutamine [periplasm] | several | - | - | -
GLYGLNabcpp: Glycyl-L-glutamine transport via ABC system, periplasmatic | ATP [cytosol] + Glycyl-L-glutamine [periplasm] + H2O [cytosol] -> ADP [cytosol] + Glycyl-L-glutamine [cytosol] + H+ [cytosol] + phosphate [cytosol] | several | - | - | -
GLYGLUtex: Glycyl-L-glutamate diffusion extracellular to periplasm | Glycyl-L-glutamate [extracellular space] <-> Glycyl-L-glutamate [periplasm] | several | - | - | -
GLYGLUabcpp: Glycyl-L-glutamate transport via ABC system, periplasmatic | ATP [cytosol] + Glycyl-L-glutamate [periplasm] + H2O [cytosol] -> ADP [cytosol] + Glycyl-L-glutamate [cytosol] + H+ [cytosol] + phosphate [cytosol] | several | - | - | -
GLYLEUtex: Glycylleucine diffusion extracellular to periplasm | Glycylleucine [extracellular space] <-> Glycylleucine [periplasm] | several | - | - | -
GLYLEUPEPT1tcpp: Transport of Glycylleucine by the Apical Pept1 Amino Acid Transporters, periplasmatic | Glycylleucine [periplasm] + H+ [periplasm] -> Glycylleucine [cytosol] + H+ [cytosol] | several | - | - | -
GLYMETtex: Glycyl-L-methionine diffusion extracellular to periplasm | Glycyl-L-methionine [extracellular space] <-> Glycyl-L-methionine [periplasm] | several | - | - | -
GLYMETabcpp: Glycyl-L-methionine transport via ABC system, periplasmatic | ATP [cytosol] + Glycyl-L-methionine [periplasm] + H2O [cytosol] -> ADP [cytosol] + Glycyl-L-methionine [cytosol] + H+ [cytosol] + phosphate [cytosol] | several | - | - | -
GLYPHEtex: Glycylphenylalanine diffusion extracellular to periplasm | Glycylphenylalanine [extracellular space] <-> Glycylphenylalanine [periplasm] | several | - | - | -
GLYPHEabcpp: Glycyl-L-phenylalanine transport via ABC system, periplasmatic | ATP [cytosol] + Glycylphenylalanine [periplasm] + H2O [cytosol] -> ADP [cytosol] + Glycylphenylalanine [cytosol] + H+ [cytosol] + phosphate [cytosol] | several | - | - | -
GLYPROtex: Glycylproline diffusion extracellular to periplasm | Glycylproline [extracellular space] <-> Glycylproline [periplasm] | several | - | - | -
GLYPROabcpp: Glycyl-L-proline transport via ABC system, periplasmatic | ATP [cytosol] + Glycylproline [periplasm] + H2O [cytosol] -> ADP [cytosol] + Glycylproline [cytosol] + H+ [cytosol] + phosphate [cytosol] | several | - | - | -
GLYTYRtex: Glycyl-L-tyrosine diffusion extracellular to periplasm | Glycyl-L-tyrosine [extracellular space] <-> Glycyl-L-tyrosine [periplasm] | several | - | - | -
GLYTYRabcpp: Glycyl-L-tyrosine transport via ABC system, periplasmatic | ATP [cytosol] + Glycyl-L-tyrosine [periplasm] + H2O [cytosol] -> ADP [cytosol] + Glycyl-L-tyrosine [cytosol] + H+ [cytosol] + phosphate [cytosol] | several | - | - | -
GLYtex: Glycine diffusion extracellular to periplasm | Glycine [extracellular space] <-> Glycine [periplasm] | several | - | - | -
GLYt2rpp: Glycine Reversible Transport via Proton Symport, periplasmatic | Glycine [periplasm] + H+ [periplasm] <-> Glycine [cytosol] + H+ [cytosol] | several | - | - | -
GMFL_GLCtex: Gemfibrozil 1-O-Beta-Glucuronide diffusion extracellular to periplasm | Gemfibrozil 1-O-Beta-Glucuronide [extracellular space] <-> Gemfibrozil 1-O-Beta-Glucuronide [periplasm] | several | - | - | -
GMFL_GLCt2pp: Glucuronate transport in via proton symport Gemfibrozil 1-O-Beta-Glucuronide, periplasmatic | Gemfibrozil 1-O-Beta-Glucuronide [periplasm] + H+ [periplasm] -> Gemfibrozil 1-O-Beta-Glucuronide [cytosol] + H+ [cytosol] | several | - | - | -
GMFL_MIII_GLCtex: M3 Glucuronide diffusion extracellular to periplasm | M3 Glucuronide [extracellular space] <-> M3 Glucuronide [periplasm] | several | - | - | -
GMFL_MIII_GLCt2pp: Glucuronate transport in via proton symport M3 Glucuronide, periplasmatic | M3 Glucuronide [periplasm] + H+ [periplasm] -> M3 Glucuronide [cytosol] + H+ [cytosol] | several | - | - | -
GMFL_MIIItepp: beta-glucuronidase reaction product export Gemfibrozil M3 (Benzoic Acid Metabolite), periplasmatic | Gemfibrozil M3 (Benzoic Acid Metabolite) [cytosol] -> Gemfibrozil M3 (Benzoic Acid Metabolite) [periplasm] | several | - | - | -
GMFL_MIIItex: Gemfibrozil M3 (Benzoic Acid Metabolite) diffusion extracellular to periplasm | Gemfibrozil M3 (Benzoic Acid Metabolite) [extracellular space] <-> Gemfibrozil M3 (Benzoic Acid Metabolite) [periplasm] | several | - | - | -
GMFL_MII_GLCtex: M2 Glucuronide diffusion extracellular to periplasm | M2 Glucuronide [extracellular space] <-> M2 Glucuronide [periplasm] | several | - | - | -
GMFL_MII_GLCt2pp: Glucuronate transport in via proton symport M2 Glucuronide, periplasmatic | M2 Glucuronide [periplasm] + H+ [periplasm] -> M2 Glucuronide [cytosol] + H+ [cytosol] | several | - | - | -
GMFL_MIItepp: beta-glucuronidase reaction product export Gemfibrozil M2 (Benzyl Alcohol Metabolite), periplasmatic | Gemfibrozil M2 (Benzyl Alcohol Metabolite) [cytosol] -> Gemfibrozil M2 (Benzyl Alcohol Metabolite) [periplasm] | several | - | - | -
GMFL_MIItex: Gemfibrozil M2 (Benzyl Alcohol Metabolite) diffusion extracellular to periplasm | Gemfibrozil M2 (Benzyl Alcohol Metabolite) [extracellular space] <-> Gemfibrozil M2 (Benzyl Alcohol Metabolite) [periplasm] | several | - | - | -
GMFL_MI_GLCtex: M1 Glucuronide diffusion extracellular to periplasm | M1 Glucuronide [extracellular space] <-> M1 Glucuronide [periplasm] | several | - | - | -
GMFL_MI_GLCt2pp: Glucuronate transport in via proton symport M1 Glucuronide, periplasmatic | M1 Glucuronide [periplasm] + H+ [periplasm] -> M1 Glucuronide [cytosol] + H+ [cytosol] | several | - | - | -
GMFL_MItepp: beta-glucuronidase reaction product export Gemfibrozil M1 (4-Ring Hydroxylated Metabolite), periplasmatic | Gemfibrozil M1 (4-Ring Hydroxylated Metabolite) [cytosol] -> Gemfibrozil M1 (4-Ring Hydroxylated Metabolite) [periplasm] | several | - | - | -
GMFL_MItex: Gemfibrozil M1 (4-Ring Hydroxylated Metabolite) diffusion extracellular to periplasm | Gemfibrozil M1 (4-Ring Hydroxylated Metabolite) [extracellular space] <-> Gemfibrozil M1 (4-Ring Hydroxylated Metabolite) [periplasm] | several | - | - | -
GMFLtepp: beta-glucuronidase reaction product export Gemfibrozil, periplasmatic | Gemfibrozil [cytosol] -> Gemfibrozil [periplasm] | several | - | - | -
GMFLtex: Gemfibrozil diffusion extracellular to periplasm | Gemfibrozil [extracellular space] <-> Gemfibrozil [periplasm] | several | - | - | -
GSNtex: Guanosine diffusion extracellular to periplasm | Guanosine [extracellular space] <-> Guanosine [periplasm] | several | - | - | -
GSNt2rpp: Guanosine Transport in via Proton Symport Reversible, periplasmatic | Guanosine [periplasm] + H+ [periplasm] <-> Guanosine [cytosol] + H+ [cytosol] | several | - | - | -
GTACMPtex: glucuronide-thiomethyl-acetaminophen conjugate diffusion extracellular to periplasm | glucuronide-thiomethyl-acetaminophen conjugate [extracellular space] <-> glucuronide-thiomethyl-acetaminophen conjugate [periplasm] | several | - | - | -
GTACMPt2pp: Glucuronate transport in via proton symport glucuronide-thiomethyl-acetaminophen conjugate, periplasmatic | glucuronide-thiomethyl-acetaminophen conjugate [periplasm] + H+ [periplasm] -> glucuronide-thiomethyl-acetaminophen conjugate [cytosol] + H+ [cytosol] | several | - | - | -
H2Otex: Water diffusion extracellular to periplasm | H2O [extracellular space] <-> H2O [periplasm] | several | - | - | -
H2Otpp: H2O Transport via Diffusion, periplasmatic | H2O [periplasm] <-> H2O [cytosol] | several | - | - | -
H2tdpp: hydrogen transport, periplasmatic | Hydrogen [cytosol] <-> Hydrogen [periplasm] | several | - | - | -
H2tex: Hydrogen diffusion extracellular to periplasm | Hydrogen [extracellular space] <-> Hydrogen [periplasm] | several | - | - | -
HDCAtex: Hexadecanoate (n-C16:0) diffusion extracellular to periplasm | Hexadecanoate (n-C16:0) [extracellular space] <-> Hexadecanoate (n-C16:0) [periplasm] | several | - | - | -
HDCAt2pp: Hexadecanoate transport via proton symport, periplasmatic | H+ [periplasm] + Hexadecanoate (n-C16:0) [periplasm] -> H+ [cytosol] + Hexadecanoate (n-C16:0) [cytosol] | several | - | - | -
HEXStex: hexanesulfonate diffusion extracellular to periplasm | hexanesulfonate [extracellular space] <-> hexanesulfonate [periplasm] | several | - | - | -
HEXSabcpp: hexanesulfonate transport via ABC system, periplasmatic | ATP [cytosol] + H2O [cytosol] + hexanesulfonate [periplasm] -> ADP [cytosol] + H+ [cytosol] + hexanesulfonate [cytosol] + phosphate [cytosol] | several | - | - | -
HG2abcpp: Mercury (Hg+2) ABC transporter, periplasmatic | ATP [cytosol] + H2O [cytosol] + Hg2+ [cytosol] -> ADP [cytosol] + H+ [cytosol] + Hg2+ [periplasm] + phosphate [cytosol] | several | - | - | -
HG2tex: Hg2+ diffusion extracellular to periplasm | Hg2+ [extracellular space] <-> Hg2+ [periplasm] | several | - | - | -
HIS_Ltex: L-histidine diffusion extracellular to periplasm | L-histidine [extracellular space] <-> L-histidine [periplasm] | several | - | - | -
HISCAT1pp: Transport of L-Histidine by Y+ Transporter, periplasmatic | L-histidine [cytosol] <-> L-histidine [periplasm] | several | - | - | -
HISabcpp: L-histidine transport via ABC system, periplasmatic | ATP [cytosol] + H2O [cytosol] + L-histidine [periplasm] -> ADP [cytosol] + H+ [cytosol] + L-histidine [cytosol] + phosphate [cytosol] | several | 3.6.3.21 | - | -
HISt2pp: L histidine transport in via proton symport, periplasmatic | H+ [periplasm] + L-histidine [periplasm] -> H+ [cytosol] + L-histidine [cytosol] | several | - | - | -
HST_37_DIGLCtex: Hesperetin 3,7-Diglucuronide diffusion extracellular to periplasm | Hesperetin 3,7-Diglucuronide [extracellular space] <-> Hesperetin 3,7-Diglucuronide [periplasm] | several | - | - | -
HST_37_DIGLCt2pp: Glucuronate transport in via proton symport Hesperetin 3 7-Diglucuronide, periplasmatic | H+ [periplasm] + Hesperetin 3,7-Diglucuronide [periplasm] -> H+ [cytosol] + Hesperetin 3,7-Diglucuronide [cytosol] | several | - | - | -
HST_3GLC_7Stex: Hesperetin 3-O-Glucuronide 7-Sulfate diffusion extracellular to periplasm | Hesperetin 3-O-Glucuronide 7-Sulfate [extracellular space] <-> Hesperetin 3-O-Glucuronide 7-Sulfate [periplasm] | several | - | - | -
HST_3GLC_7St2pp: Glucuronate transport in via proton symport Hesperetin 3-O-Glucuronide 7-Sulfate, periplasmatic | H+ [periplasm] + Hesperetin 3-O-Glucuronide 7-Sulfate [periplasm] -> H+ [cytosol] + Hesperetin 3-O-Glucuronide 7-Sulfate [cytosol] | several | - | - | -
HST_3_GLCtex: Hesperetin 3-O-Glucuronide (Aglycone Of Hesperidin) diffusion extracellular to periplasm | Hesperetin 3-O-Glucuronide (Aglycone Of Hesperidin) [extracellular space] <-> Hesperetin 3-O-Glucuronide (Aglycone Of Hesperidin) [periplasm] | several | - | - | -
HST_3_GLCt2pp: Glucuronate transport in via proton symport Hesperetin 3-O-Glucuronide (Aglycone Of Hesperidin), periplasmatic | H+ [periplasm] + Hesperetin 3-O-Glucuronide (Aglycone Of Hesperidin) [periplasm] -> H+ [cytosol] + Hesperetin 3-O-Glucuronide (Aglycone Of Hesperidin) [cytosol] | several | - | - | -
HST_3_GLCtepp: beta-glucuronidase reaction product export Hesperetin 3-O-Glucuronide (Aglycone Of Hesperidin), periplasmatic | Hesperetin 3-O-Glucuronide (Aglycone Of Hesperidin) [cytosol] -> Hesperetin 3-O-Glucuronide (Aglycone Of Hesperidin) [periplasm] | several | - | - | -
HST_3_Stepp: beta-glucuronidase reaction product export Hesperetin 3-O-Sulfate, periplasmatic | Hesperetin 3-O-Sulfate [cytosol] -> Hesperetin 3-O-Sulfate [periplasm] | several | - | - | -
HST_3_Stex: Hesperetin 3-O-Sulfate diffusion extracellular to periplasm | Hesperetin 3-O-Sulfate [extracellular space] <-> Hesperetin 3-O-Sulfate [periplasm] | several | - | - | -
HST_7GLC_3Stex: Hesperetin 7-O-Glucuronide 3-Sulfate diffusion extracellular to periplasm | Hesperetin 7-O-Glucuronide 3-Sulfate [extracellular space] <-> Hesperetin 7-O-Glucuronide 3-Sulfate [periplasm] | several | - | - | -
HST_7GLC_3St2pp: Glucuronate transport in via proton symport Hesperetin 7-O-Glucuronide 3-Sulfate, periplasmatic | H+ [periplasm] + Hesperetin 7-O-Glucuronide 3-Sulfate [periplasm] -> H+ [cytosol] + Hesperetin 7-O-Glucuronide 3-Sulfate [cytosol] | several | - | - | -
HST_7_GLCtex: Hesperetin 7-O-Glucuronide (Aglycone Of Hesperidin) diffusion extracellular to periplasm | Hesperetin 7-O-Glucuronide (Aglycone Of Hesperidin) [extracellular space] <-> Hesperetin 7-O-Glucuronide (Aglycone Of Hesperidin) [periplasm] | several | - | - | -
HST_7_GLCt2pp: Glucuronate transport in via proton symport Hesperetin 7-O-Glucuronide (Aglycone Of Hesperidin), periplasmatic | H+ [periplasm] + Hesperetin 7-O-Glucuronide (Aglycone Of Hesperidin) [periplasm] -> H+ [cytosol] + Hesperetin 7-O-Glucuronide (Aglycone Of Hesperidin) [cytosol] | several | - | - | -
HST_7_GLCtepp: beta-glucuronidase reaction product export Hesperetin 7-O-Glucuronide (Aglycone Of Hesperidin), periplasmatic | Hesperetin 7-O-Glucuronide (Aglycone Of Hesperidin) [cytosol] -> Hesperetin 7-O-Glucuronide (Aglycone Of Hesperidin) [periplasm] | several | - | - | -
HST_7_Stepp: beta-glucuronidase reaction product export Hesperetin 7-O-Sulfate, periplasmatic | Hesperetin 7-O-Sulfate [cytosol] -> Hesperetin 7-O-Sulfate [periplasm] | several | - | - | -
HST_7_Stex: Hesperetin 7-O-Sulfate diffusion extracellular to periplasm | Hesperetin 7-O-Sulfate [extracellular space] <-> Hesperetin 7-O-Sulfate [periplasm] | several | - | - | -
HSTtepp: beta-glucuronidase reaction product export Hesperetin, periplasmatic | Hesperetin [cytosol] -> Hesperetin [periplasm] | several | - | - | -
HSTtex: Hesperetin diffusion extracellular to periplasm | Hesperetin [extracellular space] <-> Hesperetin [periplasm] | several | - | - | -
HXANtex: Hypoxanthine diffusion extracellular to periplasm | Hypoxanthine [extracellular space] <-> Hypoxanthine [periplasm] | several | - | - | -
HYXNtipp: Hypoxanthine transport irreversible, periplasmatic | Hypoxanthine [periplasm] -> Hypoxanthine [cytosol] | several | - | - | -
Htex: proton diffusion extracellular to periplasm | H+ [extracellular space] <-> H+ [periplasm] | several | - | - | -
IBUPGLUCtex: ibuprofen acyl glucuronide diffusion extracellular to periplasm | ibuprofen acyl glucuronide [extracellular space] <-> ibuprofen acyl glucuronide [periplasm] | several | - | - | -
IBUPGLUCt2pp: Glucuronate transport in via proton symport ibuprofen acyl glucuronide, periplasmatic | H+ [periplasm] + ibuprofen acyl glucuronide [periplasm] -> H+ [cytosol] + ibuprofen acyl glucuronide [cytosol] | several | - | - | -
IBUP_Stepp: beta-glucuronidase reaction product export ibuprofen-S, periplasmatic | ibuprofen-S [cytosol] -> ibuprofen-S [periplasm] | several | - | - | -
IBUP_Stex: ibuprofen-S diffusion extracellular to periplasm | ibuprofen-S [extracellular space] <-> ibuprofen-S [periplasm] | several | - | - | -
IDON_Ltex: L-Idonate diffusion extracellular to periplasm | L-Idonate [extracellular space] <-> L-Idonate [periplasm] | several | - | - | -
IDONt2rpp: L-idonate transport via proton symport, reversible, periplasmatic | H+ [periplasm] + L-Idonate [periplasm] <-> H+ [cytosol] + L-Idonate [cytosol] | several | 3.6.3 | - | -
ILE_Ltex: L-isoleucine diffusion extracellular to periplasm | L-isoleucine [extracellular space] <-> L-isoleucine [periplasm] | several | - | - | -
ILEabcpp: L-isoleucine transport via ABC system, periplasmatic | ATP [cytosol] + H2O [cytosol] + L-isoleucine [periplasm] -> ADP [cytosol] + H+ [cytosol] + L-isoleucine [cytosol] + phosphate [cytosol] | several | - | - | -
ILEt2rpp: L-isoleucine reversible transport via proton symport, periplasmatic | H+ [periplasm] + L-isoleucine [periplasm] <-> H+ [cytosol] + L-isoleucine [cytosol] | several | - | - | -
IMN_GLCtex: Indomethacin Glucuronide diffusion extracellular to periplasm | Indomethacin Glucuronide [extracellular space] <-> Indomethacin Glucuronide [periplasm] | several | - | - | -
IMN_GLCt2pp: Glucuronate transport in via proton symport Indomethacin Glucuronide, periplasmatic | H+ [periplasm] + Indomethacin Glucuronide [periplasm] -> H+ [cytosol] + Indomethacin Glucuronide [cytosol] | several | - | - | -
IMNtepp: beta-glucuronidase reaction product export Indomethacin, periplasmatic | Indomethacin [cytosol] -> Indomethacin [periplasm] | several | - | - | -
IMNtex: Indomethacin diffusion extracellular to periplasm | Indomethacin [extracellular space] <-> Indomethacin [periplasm] | several | - | - | -
IND3ACtex: indole-3-acetate diffusion extracellular to periplasm | indole-3-acetate [extracellular space] <-> indole-3-acetate [periplasm] | several | - | - | -
IND3ACt2rpp: Indole-3-acetate transport in via proton symport reversible, periplasmatic | H+ [periplasm] + indole-3-acetate [periplasm] <-> H+ [cytosol] + indole-3-acetate [cytosol] | several | - | - | -
INDOLEtex: Indole diffusion extracellular to periplasm | Indole [extracellular space] <-> Indole [periplasm] | several | - | - | -
INDOLEt2rpp: Indole transport via proton symport, reversible, periplasmatic | H+ [periplasm] + Indole [periplasm] <-> H+ [cytosol] + Indole [cytosol] | several | - | - | -
INStex: Inosine diffusion extracellular to periplasm | Inosine [extracellular space] <-> Inosine [periplasm] | several | - | - | -
INSt2pp: Inosine Transport in via Proton Symport, Reversible, periplasmatic | H+ [periplasm] + Inosine [periplasm] <-> H+ [cytosol] + Inosine [cytosol] | several | - | - | -
INV_M1tex: Indanyl Glucuronide M1 diffusion extracellular to periplasm | Indanyl Glucuronide M1 [extracellular space] <-> Indanyl Glucuronide M1 [periplasm] | several | - | - | -
INV_M1t2pp: Glucuronate transport in via proton symport Indanyl Glucuronide M1, periplasmatic | H+ [periplasm] + Indanyl Glucuronide M1 [periplasm] -> H+ [cytosol] + Indanyl Glucuronide M1 [cytosol] | several | - | - | -
INVtepp: beta-glucuronidase reaction product export Indinavir, periplasmatic | Indinavir [cytosol] -> Indinavir [periplasm] | several | - | - | -
INVtex: Indinavir diffusion extracellular to periplasm | Indinavir [extracellular space] <-> Indinavir [periplasm] | several | - | - | -
ISETACtex: Isethionic acid diffusion extracellular to periplasm | Isethionic acid [extracellular space] <-> Isethionic acid [periplasm] | several | - | - | -
ISETACabcpp: isethionate transport via ABC system, periplasmatic | ATP [cytosol] + H2O [cytosol] + Isethionic acid [periplasm] -> ADP [cytosol] + H+ [cytosol] + Isethionic acid [cytosol] + phosphate [cytosol] | several | - | - | -
ISNZDtex: Isoniazid diffusion extracellular to periplasm | Isoniazid [extracellular space] <-> Isoniazid [periplasm] | several | - | - | -
ISNZDppp: Isoniazid permease, periplasmatic | Isoniazid [periplasm] <-> Isoniazid [cytosol] | several | - | - | -
ISOSORBIDE_5MN_GLCtex: Isosorbide 5-Mononitrate 2-Beta-D-Glucuronide diffusion extracellular to periplasm | Isosorbide 5-Mononitrate 2-Beta-D-Glucuronide [extracellular space] <-> Isosorbide 5-Mononitrate 2-Beta-D-Glucuronide [periplasm] | several | - | - | -
ISOSORBIDE_5MN_GLCt2pp: Glucuronate transport in via proton symport Isosorbide 5-Mononitrate 2-Beta-D-Glucuronide, periplasmatic | H+ [periplasm] + Isosorbide 5-Mononitrate 2-Beta-D-Glucuronide [periplasm] -> H+ [cytosol] + Isosorbide 5-Mononitrate 2-Beta-D-Glucuronide [cytosol] | several | - | - | -
ISOSORBIDE_5MNtepp: beta-glucuronidase reaction product export Isosorbide 5-Mononitrate, periplasmatic | Isosorbide 5-Mononitrate [cytosol] -> Isosorbide 5-Mononitrate [periplasm] | several | - | - | -
ISOSORBIDE_5MNtex: Isosorbide 5-Mononitrate  diffusion extracellular to periplasm | Isosorbide 5-Mononitrate [extracellular space] <-> Isosorbide 5-Mononitrate [periplasm] | several | - | - | -
KPROFEN_GLCtex: Ketoprofen Glucuronide diffusion extracellular to periplasm | Ketoprofen Glucuronide [extracellular space] <-> Ketoprofen Glucuronide [periplasm] | several | - | - | -
KPROFEN_GLCt2pp: Glucuronate transport in via proton symport Ketoprofen Glucuronide, periplasmatic | H+ [periplasm] + Ketoprofen Glucuronide [periplasm] -> H+ [cytosol] + Ketoprofen Glucuronide [cytosol] | several | - | - | -
KPROFENtepp: beta-glucuronidase reaction product export Ketoprofen (2-(3-Benzoylphenyl)Propionic Acid), periplasmatic | Ketoprofen (2-(3-Benzoylphenyl)Propionic Acid) [cytosol] -> Ketoprofen (2-(3-Benzoylphenyl)Propionic Acid) [periplasm] | several | - | - | -
KPROFENtex: Ketoprofen (2-(3-Benzoylphenyl)Propionic Acid) diffusion extracellular to periplasm | Ketoprofen (2-(3-Benzoylphenyl)Propionic Acid) [extracellular space] <-> Ketoprofen (2-(3-Benzoylphenyl)Propionic Acid) [periplasm] | several | - | - | -
Ktex: potassium diffusion extracellular to periplasm | potassium [extracellular space] <-> potassium [periplasm] | several | - | - | -
Kt1rpp: potassium transport via uniport reversible (facilitated diffusion), periplasmatic | potassium [periplasm] <-> potassium [cytosol] | several | - | - | -
Kt3pp: potassium proton antiporter irreversible, periplasmatic | H+ [periplasm] + potassium [cytosol] -> H+ [cytosol] + potassium [periplasm] | several | - | - | -
LACTLtex: Lactulose diffusion extracellular to periplasm | Lactulose [extracellular space] <-> Lactulose [periplasm] | several | - | - | -
LACTLtpp: Lactulose transport via proton symport, periplasmatic | H+ [periplasm] + Lactulose [periplasm] <-> H+ [cytosol] + Lactulose [cytosol] | several | - | - | -
LAC_Dtex: D-lactate diffusion extracellular to periplasm | D-lactate [extracellular space] <-> D-lactate [periplasm] | several | - | - | -
D_LACt2pp: D-Lactate Transport via Proton Symport, periplasmatic | H+ [periplasm] + D-lactate [periplasm] <-> H+ [cytosol] + D-lactate [cytosol] | several | - | - | -
LAC_Ltex: L-lactate diffusion extracellular to periplasm | L-lactate [extracellular space] <-> L-lactate [periplasm] | several | - | - | -
L_LACt2rpp: L-Lactate Reversible Transport via Proton Symport, periplasmatic | H+ [periplasm] + L-lactate [periplasm] <-> H+ [cytosol] + L-lactate [cytosol] | several | - | - | -
LCTStex: Lactose diffusion extracellular to periplasm | Lactose [extracellular space] <-> Lactose [periplasm] | several | - | - | -
LCTSabcpp: lactose transport via ABC system (import), periplasmatic | ATP [cytosol] + H2O [cytosol] + Lactose [periplasm] -> ADP [cytosol] + H+ [cytosol] + Lactose [cytosol] + phosphate [cytosol] | several | - | - | -
LCTStpp: Lactose transport via proton symport, periplasmatic | H+ [periplasm] + Lactose [periplasm] <-> H+ [cytosol] + Lactose [cytosol] | several | - | - | -
LCYSTtex: L-cysteate(1-) diffusion extracellular to periplasm | L-cysteate(1-) [extracellular space] <-> L-cysteate(1-) [periplasm] | several | - | - | -
LCYSTabcpp: L-cysteate transport via ABC system, periplasmatic | L-cysteate(1-) [periplasm] + ATP [cytosol] + H2O [cytosol] -> L-cysteate(1-) [cytosol] + ADP [cytosol] + H+ [cytosol] + phosphate [cytosol] | several | - | - | -
LEU_Ltex: L-leucine diffusion extracellular to periplasm | L-leucine [extracellular space] <-> L-leucine [periplasm] | several | - | - | -
LEUabcpp: L-leucine transport via ABC system, periplasmatic | ATP [cytosol] + H2O [cytosol] + L-leucine [periplasm] -> ADP [cytosol] + H+ [cytosol] + L-leucine [cytosol] + phosphate [cytosol] | several | - | - | -
LEUt2rpp: L-leucine reversible transport via proton symport, periplasmatic | H+ [periplasm] + L-leucine [periplasm] <-> H+ [cytosol] + L-leucine [cytosol] | several | - | - | -
LST4EXPtepp: beta-glucuronidase reaction product export Losartan-E3174/ losartan-M6, periplasmatic | Losartan-E3174/ losartan-M6 [cytosol] -> Losartan-E3174/ losartan-M6 [periplasm] | several | - | - | -
LST4EXPtex: Losartan-E3174/ losartan-M6 diffusion extracellular to periplasm | Losartan-E3174/ losartan-M6 [extracellular space] <-> Losartan-E3174/ losartan-M6 [periplasm] | several | - | - | -
LSTN1GLUCtex: Losartan-N1-glucuronide diffusion extracellular to periplasm | Losartan-N1-glucuronide [extracellular space] <-> Losartan-N1-glucuronide [periplasm] | several | - | - | -
LSTN1GLUCt2pp: Glucuronate transport in via proton symport Losartan-N1-glucuronide, periplasmatic | H+ [periplasm] + Losartan-N1-glucuronide [periplasm] -> H+ [cytosol] + Losartan-N1-glucuronide [cytosol] | several | - | - | -
LSTNM4tex: Losartan-M4 (glucuronide derivative) diffusion extracellular to periplasm | Losartan-M4 (glucuronide derivative) [extracellular space] <-> Losartan-M4 (glucuronide derivative) [periplasm] | several | - | - | -
LSTNM4t2pp: Glucuronate transport in via proton symport Losartan-M4 (glucuronide derivative), periplasmatic | H+ [periplasm] + Losartan-M4 (glucuronide derivative) [periplasm] -> H+ [cytosol] + Losartan-M4 (glucuronide derivative) [cytosol] | several | - | - | -
LSTNM7tex: Losartan-N2-glucuronide / Losartan-M7 diffusion extracellular to periplasm | Losartan-N2-glucuronide / Losartan-M7 [extracellular space] <-> Losartan-N2-glucuronide / Losartan-M7 [periplasm] | several | - | - | -
LSTNM7t2pp: Glucuronate transport in via proton symport Losartan-N2-glucuronide / Losartan-M7, periplasmatic | H+ [periplasm] + Losartan-N2-glucuronide / Losartan-M7 [periplasm] -> H+ [cytosol] + Losartan-N2-glucuronide / Losartan-M7 [cytosol] | several | - | - | -
LSTNtepp: beta-glucuronidase reaction product export Losartan, periplasmatic | Losartan [cytosol] -> Losartan [periplasm] | several | - | - | -
LSTNtex: Losartan diffusion extracellular to periplasm | Losartan [extracellular space] <-> Losartan [periplasm] | several | - | - | -
M01989tex: Glycodeoxycholic Acid diffusion extracellular to periplasm | Glycodeoxycholic Acid [extracellular space] <-> Glycodeoxycholic Acid [periplasm] | several | - | - | -
MALTHXtex: Maltohexaose diffusion extracellular to periplasm | Maltohexaose [extracellular space] <-> Maltohexaose [periplasm] | several | - | - | -
MALTHXabcpp: maltohexaose transport via ABC system, periplasmatic | ATP [cytosol] + H2O [cytosol] + Maltohexaose [periplasm] -> ADP [cytosol] + H+ [cytosol] + Maltohexaose [cytosol] + phosphate [cytosol] | several | - | - | -
MALTTRtex: maltotriose diffusion extracellular to periplasm | maltotriose [extracellular space] <-> maltotriose [periplasm] | several | - | - | -
MALTTRabcpp: Maltotriose transport via ABC system, periplasmatic | ATP [cytosol] + H2O [cytosol] + maltotriose [periplasm] -> ADP [cytosol] + H+ [cytosol] + maltotriose [cytosol] + phosphate [cytosol] | several | 3.6.3 | - | -
MALTtex: Maltose diffusion extracellular to periplasm | Maltose [extracellular space] <-> Maltose [periplasm] | several | - | - | -
MALTabcpp: maltose transport via ABC system, periplasmatic | ATP [cytosol] + H2O [cytosol] + Maltose [periplasm] -> ADP [cytosol] + H+ [cytosol] + Maltose [cytosol] + phosphate [cytosol] | several | 3.6.3.19 | - | -
MALTptspp: maltose transport via PEP:Pyr PTS, periplasmatic | Maltose [periplasm] + Phosphoenolpyruvate [cytosol] -> Maltose 6-phosphate [cytosol] + Pyruvate [cytosol] | several | - | - | -
MAL_Ltex: (S)-malate(2-) diffusion extracellular to periplasm | L-malate [extracellular space] <-> L-malate [periplasm] | several | - | - | -
MALt2_2pp: Malate transport via proton symport (2 H), periplasmatic | 2 H+ [periplasm] + L-malate [periplasm] -> 2 H+ [cytosol] + L-malate [cytosol] | several | - | - | -
MALt2rpp: L-malate reversible transport via proton symport, periplasmatic | H+ [periplasm] + L-malate [periplasm] <-> H+ [cytosol] + L-malate [cytosol] | several | - | - | -
MAN6Ptex: D-Mannose 6-phosphate diffusion extracellular to periplasm | D-Mannose 6-phosphate [extracellular space] <-> D-Mannose 6-phosphate [periplasm] | several | - | - | -
MAN6Pt6_2pp: Mannose-6-phosphate transport via phosphate antiport, periplasmatic | D-Mannose 6-phosphate [periplasm] + 2 phosphate [cytosol] -> D-Mannose 6-phosphate [cytosol] + 2 phosphate [periplasm] | several | - | - | -
MANTRtex: mannotriose (beta-1,4) diffusion extracellular to periplasm | mannotriose (beta-1,4) [extracellular space] <-> mannotriose (beta-1,4) [periplasm] | several | - | - | -
MANTRabcpp: mannotriose transport via ABC transporter, periplasmatic | ATP [cytosol] + H2O [cytosol] + mannotriose (beta-1,4) [periplasm] -> ADP [cytosol] + H+ [cytosol] + mannotriose (beta-1,4) [cytosol] + phosphate [cytosol] | several | - | - | -
MANtex: D-Mannose diffusion extracellular to periplasm | D-Mannose [extracellular space] <-> D-Mannose [periplasm] | several | - | - | -
MANabcpp: mannose transport via ABC transporter, periplasmatic | ATP [cytosol] + H2O [cytosol] + D-Mannose [periplasm] -> ADP [cytosol] + H+ [cytosol] + D-Mannose [cytosol] + phosphate [cytosol] | several | - | - | -
MANptspp: D-mannose transport via PEP:Pyr PTS, periplasmatic | D-Mannose [periplasm] + Phosphoenolpyruvate [cytosol] -> D-Mannose 6-phosphate [cytosol] + Pyruvate [cytosol] | several | - | - | -
MDZGLCtex: Midazolam-Glucuronide diffusion extracellular to periplasm | Midazolam-Glucuronide [extracellular space] <-> Midazolam-Glucuronide [periplasm] | several | - | - | -
MDZGLCt2pp: Glucuronate transport in via proton symport Midazolam-glucuronide, periplasmatic | H+ [periplasm] + Midazolam-Glucuronide [periplasm] -> H+ [cytosol] + Midazolam-Glucuronide [cytosol] | several | - | - | -
MDZ_GLCtex: Midazolam Glucuronide diffusion extracellular to periplasm | Midazolam Glucuronide [extracellular space] <-> Midazolam Glucuronide [periplasm] | several | - | - | -
MDZ_GLCt2pp: Glucuronate transport in via proton symport Midazolam Glucuronide, periplasmatic | H+ [periplasm] + Midazolam Glucuronide [periplasm] -> H+ [cytosol] + Midazolam Glucuronide [cytosol] | several | - | - | -
MDZtepp: beta-glucuronidase reaction product export Midazolam, periplasmatic | Midazolam [cytosol] -> Midazolam [periplasm] | several | - | - | -
MDZtex: Midazolam diffusion extracellular to periplasm | Midazolam [extracellular space] <-> Midazolam [periplasm] | several | - | - | -
MELIBtex: Melibiose diffusion extracellular to periplasm | Melibiose [extracellular space] <-> Melibiose [periplasm] | several | - | - | -
MELIBt2rpp: Melibiose transport in via symport, reversible, periplasmatic | H+ [periplasm] + Melibiose [periplasm] <-> H+ [cytosol] + Melibiose [cytosol] | several | - | - | -
MEOHtex: methanol diffusion extracellular to periplasm | methanol [extracellular space] <-> methanol [periplasm] | several | - | - | -
MEOHt2pp: Methanol Diffusion, periplasmatic | methanol [periplasm] <-> methanol [cytosol] | several | - | - | -
METALAtex: L-methionyl-L-alanine diffusion extracellular to periplasm | L-methionyl-L-alanine [extracellular space] <-> L-methionyl-L-alanine [periplasm] | several | - | - | -
METALAabcpp: L-methionyl-L-alanine transport via ABC system, periplasmatic | ATP [cytosol] + H2O [cytosol] + L-methionyl-L-alanine [periplasm] -> ADP [cytosol] + H+ [cytosol] + L-methionyl-L-alanine [cytosol] + phosphate [cytosol] | several | - | - | -
METSOX_R_Ltex: L-methionine-R-sulfoxide diffusion extracellular to periplasm | L-methionine-R-sulfoxide [extracellular space] <-> L-methionine-R-sulfoxide [periplasm] | several | - | - | -
METSOX2abcpp: L-methionine R-oxide transport via ABC system, periplasmatic | ATP [cytosol] + H2O [cytosol] + L-methionine-R-sulfoxide [periplasm] -> ADP [cytosol] + H+ [cytosol] + L-methionine-R-sulfoxide [cytosol] + phosphate [cytosol] | several | - | - | -
METSOX_S_Ltex: L-Methionine Sulfoxide diffusion extracellular to periplasm | L-Methionine Sulfoxide [extracellular space] <-> L-Methionine Sulfoxide [periplasm] | several | - | - | -
METSOX1abcpp: L-methionine S-oxide transport via ABC system, periplasmatic | ATP [cytosol] + H2O [cytosol] + L-Methionine Sulfoxide [periplasm] -> ADP [cytosol] + H+ [cytosol] + L-Methionine Sulfoxide [cytosol] + phosphate [cytosol] | several | - | - | -
MET_Dtex: D-Methionine diffusion extracellular to periplasm | D-Methionine [extracellular space] <-> D-Methionine [periplasm] | several | - | - | -
METDabcpp: D-methionine transport via ABC system, periplasmatic | ATP [cytosol] + H2O [cytosol] + D-Methionine [periplasm] -> ADP [cytosol] + H+ [cytosol] + D-Methionine [cytosol] + phosphate [cytosol] | several | - | - | -
MET_Ltex: L-methionine diffusion extracellular to periplasm | L-methionine [extracellular space] <-> L-methionine [periplasm] | several | - | - | -
METabcpp: L-methionine transport via ABC system, periplasmatic | ATP [cytosol] + H2O [cytosol] + L-methionine [periplasm] -> ADP [cytosol] + H+ [cytosol] + L-methionine [cytosol] + phosphate [cytosol] | several | - | - | -
MG2tex: magnesium diffusion extracellular to periplasm | magnesium [extracellular space] <-> magnesium [periplasm] | several | - | - | -
MG2abcpp: magnesium transport via ABC system, periplasmatic | ATP [cytosol] + H2O [cytosol] + magnesium [periplasm] -> ADP [cytosol] + H+ [cytosol] + magnesium [cytosol] + phosphate [cytosol] | several | - | - | -
MGt5pp: magnesium transport in/out via permease (no H+), periplasmatic | magnesium [cytosol] <-> magnesium [periplasm] | several | - | - | -
MISO_GLCtex: Misonidazole Glucuronide diffusion extracellular to periplasm | Misonidazole Glucuronide [extracellular space] <-> Misonidazole Glucuronide [periplasm] | several | - | - | -
MISO_GLCt2pp: Glucuronate transport in via proton symport Misonidazole Glucuronide, periplasmatic | H+ [periplasm] + Misonidazole Glucuronide [periplasm] -> H+ [cytosol] + Misonidazole Glucuronide [cytosol] | several | - | - | -
MISOtepp: beta-glucuronidase reaction product export Misonidazole, periplasmatic | Misonidazole [cytosol] -> Misonidazole [periplasm] | several | - | - | -
MISOtex: Misonidazole diffusion extracellular to periplasm | Misonidazole [extracellular space] <-> Misonidazole [periplasm] | several | - | - | -
MK8tpp: Menaquinone Secretion/ Uptake (Menaquinone 8), periplasmatic | Menaquinone 8 [cytosol] <-> Menaquinone 8 [periplasm] | several | - | - | -
MQN8tex: Menaquinone 8 diffusion extracellular to periplasm | Menaquinone 8 [extracellular space] <-> Menaquinone 8 [periplasm] | several | - | - | -
MN2tex: Mn2+ diffusion extracellular to periplasm | Mn2+ [extracellular space] <-> Mn2+ [periplasm] | several | - | - | -
MNt2pp: manganese transport in via proton symport, periplasmatic | H+ [periplasm] + Mn2+ [periplasm] -> H+ [cytosol] + Mn2+ [cytosol] | several | - | - | -